Benzoate degradation in Vibrio parahaemolyticus serotype O3:K6 (strain RIMD 2210633)
Subsystem of Path2Models BMID000000141170, a genome-scale metabolic model of Vibrio parahaemolyticus serotype O3:K6 (strain RIMD 2210633). It holds 14 reactions and 25 genes.
The model assigns no subsystems; reactions are grouped by the KEGG pathway of their KEGG reaction, so a group may be only a fragment of its pathway. Arrows are two-way because the pipeline did not curate directions.

1. (S)-3-Hydroxybutanoyl-CoA hydro-lyase (MNXR1863_i), EC 4.2.1.-, 4.2.1.116, 4.2.1.17, 4.2.1.55
   H2O + crotonoyl-CoA(4-) <=> (S)-3-hydroxybutanoyl-CoA(4-)  (intracellular)
   Genes: fadB [VP0030] or fadJ [VP2208] or MetaCyc_GHK4_3849_MONOMER or MetaCyc_GHK4_3857_MONOMER or MetaCyc_GHK4_4359_MONOMER or MetaCyc_GHK4_4367_MONOMER

2. (S)-3-Hydroxybutanoyl-CoA:NADP+ oxidoreductase (MNXR5688_i), EC 1.1.1.157, 1.1.1.35
   H(+) + acetoacetyl-CoA(4-) + NADPH <=> (S)-3-hydroxybutanoyl-CoA(4-) + NADP(+)  (intracellular)
   Genes: fadB [VP0030] or fadJ [VP2208]

3. Acetyl-CoA:acetyl-CoA C-acetyltransferase (MNXR341_i), EC 2.3.1.16, 2.3.1.9
   CoA + acetoacetyl-CoA(4-) <=> 2 acetyl-CoA(4-)  (intracellular)
   Genes: VP_RS18180 [VPA0620] or VP_RS20550 [VPA1123] or VP_RS20940 [VPA1204]

4. Succinyl-CoA:acetyl-CoA C-acyltransferase (MNXR209_i), EC 2.3.1.-, 2.3.1.16, 2.3.1.174
   CoA + 3-oxoadipyl-CoA(5-) <=> acetyl-CoA(4-) + succinyl-CoA(5-)  (intracellular)
   Genes: fadA [VP0029] or fadI [VP2209]

5. acetaldehyde:NAD+ oxidoreductase (CoA-acetylating) (MNXR353_i), EC 1.2.1.10
   H(+) + NADH(2-) + acetyl-CoA(4-) <=> CoA + acetaldehyde + NAD(+)  (intracellular)
   Genes: adhE [VP2121] or MetaCyc_GHK4_3994_MONOMER or MetaCyc_GHK4_4362_MONOMER or MetaCyc_GHK4_1754_MONOMER or MetaCyc_GHK4_1827_MONOMER or MetaCyc_GHK4_1828_MONOMER

6. 2-Hydroxymuconate semialdehyde:NAD+ 6-oxidoreductase (MNXR55632_i), EC 1.2.1.-, 1.2.1.32, 1.2.1.85
   2-Hydroxymuconate semialdehyde + H2O + NAD(+) <=> H(+) + NADH(2-) + (3E)-2-oxohex-3-enedioate  (intracellular)
   Genes: MetaCyc_GHK4_4353_MONOMER

7. 4-Oxalocrotonate carboxy-lyase (MNXR59375_i), EC 4.1.1.77
   H(+) + (3E)-2-oxohex-3-enedioate <=> CO(2) + 2-Hydroxy-2,4-pentadienoate  (intracellular)

8. 4-Carboxymuconolactone carboxy-lyase (MNXR228_i), EC 4.1.1.44
   H(+) + 2-(carboxylatomethyl)-5-oxo-2,5-dihydro-2-furoate(2-) <=> CO(2) + 5-oxo-4,5-dihydro-2-furylacetate  (intracellular)
   Genes: VP_RS20635 [VPA1141] or MetaCyc_GHK4_4381_MONOMER

9. 5-oxo-2,5-dihydrofuran-2-acetate delta3-delat2-isomerase (MNXR3657_i), EC 5.3.3.4
   5-oxo-2,5-dihydro-2-furylacetate <=> 5-oxo-4,5-dihydro-2-furylacetate  (intracellular)

10. 4-carboxymethylbut-3-en-4-olide enol-lactonohydrolase (MNXR4008_i), EC 3.1.1.24
   H2O + 5-oxo-4,5-dihydro-2-furylacetate <=> H(+) + 3-oxoadipate  (intracellular)
   Genes: MetaCyc_GHK4_421_MONOMER or MetaCyc_GHK4_1073_MONOMER

11. Protocatechuate:oxygen 3,4-oxidoreductase (decyclizing) (MNXR4119_i), EC 1.13.11.3
   2 H(+) + 3-carboxy-cis,cis-muconate(3-) <=> 3,4-dihydroxybenzoate + dioxygen  (intracellular)
   Genes: VP_RS18275 [VPA0640] or MetaCyc_GHK4_3873_MONOMER

12. Catechol:oxygen 1,2-oxidoreductase(decyclizing) (MNXR1048_i), EC 1.13.11.1
   2 H(+) + cis,cis-muconate <=> catechol + dioxygen  (intracellular)

13. 2-Carboxy-2,5-dihydro-5-oxofuran-2-acetate lyase (decyclizing) (MNXR3655_i), EC 5.5.1.2
   H(+) + 3-carboxy-cis,cis-muconate(3-) <=> 2-(carboxylatomethyl)-5-oxo-2,5-dihydro-2-furoate(2-)  (intracellular)

14. 2,5-Dihydro-5-oxofuran-2-acetate lyase (decyclizing) (MNXR3656_i), EC 5.5.1.1
   H(+) + cis,cis-muconate <=> 5-oxo-2,5-dihydro-2-furylacetate  (intracellular)
   Genes: MetaCyc_GHK4_3561_MONOMER